Phenylalanine metabolism in Bacillus licheniformis (strain DSM 13 / ATCC 14580)
Subsystem of Path2Models BMID000000142307, a genome-scale metabolic model of Bacillus licheniformis (strain DSM 13 / ATCC 14580). It holds 10 reactions and 7 genes.
The model assigns no subsystems; reactions are grouped by the KEGG pathway of their KEGG reaction, so a group may be only a fragment of its pathway. Arrows are two-way because the pipeline did not curate directions.

1. L-Phenylalanine:2-oxoglutarate aminotransferase (MNXR32168_i), EC 2.6.1.1, 2.6.1.24, 2.6.1.42, 2.6.1.5, 2.6.1.57, 2.6.1.58, 2.6.1.60, 2.6.1.7, 2.6.1.9
   2-oxoglutarate + L-phenylalanine <=> keto-phenylpyruvate + L-glutamate  (intracellular)
   Genes: BLi02397 or BLi02372

2. D-Phenylalanine:2-oxoglutarate aminotransferase (MNXR14849_i), EC 2.6.1.21
   2-oxoglutarate + D-phenylalanine zwitterion <=> keto-phenylpyruvate + D-glutamate  (intracellular)
   Genes: BLi01040

3. L-phenylalanine:NAD+ oxidoreductase (deaminating) (MNXR7121_i), EC 1.4.1.20, 1.4.1.9
   H2O + NAD(+) + L-phenylalanine <=> H(+) + NADH(2-) + NH4(+) + keto-phenylpyruvate  (intracellular)
   Genes: BLi02372 or BLi02397

4. Phenylacetaldehyde:NAD+ oxidoreductase (MNXR652_i), EC 1.2.1.39, 1.2.1.5
   H2O + phenylacetaldehyde + NAD(+) <=> 2 H(+) + NADH(2-) + phenylacetate  (intracellular)
   Genes: BLi02249

5. (S)-3-hydroxyacyl-CoA:NAD+ oxidoreductase (MNXR60328_i), EC 1.1.1.157, 1.1.1.35
   H(+) + NADH(2-) + 3-oxoadipyl-CoA(5-) <=> 3-hydroxyadipyl-CoA + NAD(+)  (intracellular)
   Genes: BLi03967

6. acetaldehyde:NAD+ oxidoreductase (CoA-acetylating) (MNXR353_i), EC 1.2.1.10
   H(+) + NADH(2-) + acetyl-CoA(4-) <=> CoA + acetaldehyde + NAD(+)  (intracellular)
   Genes: BLi04290

7. Aldehyde:NADP+ oxidoreductase (MNXR653_i), EC 1.2.1.39, 1.2.1.5
   H2O + phenylacetaldehyde + NADP(+) <=> H(+) + H(+) + phenylacetate + NADPH  (intracellular)
   Genes: BLi02249

8. L-Phenylalanine:oxygen oxidoreductase (deaminating) (MNXR10200_i), EC 1.4.3.2
   H2O + dioxygen + L-phenylalanine <=> NH4(+) + keto-phenylpyruvate + hydrogen peroxide  (intracellular)
   Genes: BLi02372 or BLi02397

9. L-phenylalanine:pyruvate aminotransferase (MNXR8072_i), EC 2.6.1.58
   pyruvate + L-phenylalanine <=> keto-phenylpyruvate + L-alanine zwitterion  (intracellular)
   Genes: BLi02372 or BLi02397

10. Succinyl-CoA:acetyl-CoA C-acyltransferase (MNXR209_i), EC 2.3.1.-, 2.3.1.16, 2.3.1.174
   CoA + 3-oxoadipyl-CoA(5-) <=> acetyl-CoA(4-) + succinyl-CoA(5-)  (intracellular)
   Genes: BLi03465